AGORA 1.03 Streptococcus peroris ATCC 700780: Transport, extracellular
Organism: Streptococcus peroris ATCC 700780
149 reactions and 69 genes.

reaction | equation | compartment | EC | gene rule | PMID
2DMMQ8abc: 2-Demethylmenaquinone 8 uptake via ABC transporter | 2-Demethylmenaquinone 8 [extracellular space] + ATP [cytosol] + H2O [cytosol] → 2-Demethylmenaquinone 8 [cytosol] + ADP [cytosol] + H+ [cytosol] + phosphate [cytosol] | several | - | - | -
2OBUTt2r: 2-Oxobutanoate transport via proton symport, reversible | 2-Oxobutanoate [extracellular space] + H+ [extracellular space] ⇌ 2-Oxobutanoate [cytosol] + H+ [cytosol] | several | - | - | -
34DHPHEt2: L-Dopa transport in via proton symport | L-dopa [extracellular space] + H+ [extracellular space] → L-dopa [cytosol] + H+ [cytosol] | several | - | - | -
5HTRPt2: L-Dopa transport in via proton symport | 5-hydroxy-L-tryptophan [extracellular space] + H+ [extracellular space] → 5-hydroxy-L-tryptophan [cytosol] + H+ [cytosol] | several | - | - | -
ACALDt: Acetaldehyde Reversible Transport | acetaldehyde [extracellular space] ⇌ acetaldehyde [cytosol] | several | - | - | -
ACGApts: N-Acetyl-D-glucosamine transport via PEP:Pyr PTS | N-acetyl-D-glucosamine [extracellular space] + Phosphoenolpyruvate [cytosol] → N-acetyl-D-glucosamine 6-phosphate(2-) [cytosol] + pyruvate [cytosol] | several | - | g.3605.peg.260 and unknown genes | -
ACTNdiff: R acetoin diffusion | (R)-Acetoin [extracellular space] ⇌ (R)-Acetoin [cytosol] | several | - | - | -
ACt2r: Acetate Reversible Transport via Proton Symport | acetate [extracellular space] + H+ [extracellular space] ⇌ acetate [cytosol] + H+ [cytosol] | several | - | - | -
ADEt2r: adenine transport in via proton symport, reversible | Adenine [extracellular space] + H+ [extracellular space] ⇌ Adenine [cytosol] + H+ [cytosol] | several | - | - | -
ADNCNT3tc: Adenosine Transport Cnt3 | Adenosine [extracellular space] + H+ [extracellular space] ⇌ Adenosine [cytosol] + H+ [cytosol] | several | - | - | -
ADOCBLabc: Adenosylcobalamin transport via ABC system | Adenosylcobalamin [extracellular space] + ATP [cytosol] + H2O [cytosol] → Adenosylcobalamin [cytosol] + ADP [cytosol] + H+ [cytosol] + phosphate [cytosol] | several | - | g.3605.peg.830 and g.3605.peg.699 and g.3605.peg.800 | -
ALAASPabc: L-alanyl-L-aspartate transport via ABC system | L-alanyl-L-aspartate [extracellular space] + ATP [cytosol] + H2O [cytosol] → ADP [cytosol] + L-alanyl-L-aspartate [cytosol] + H+ [cytosol] + phosphate [cytosol] | several | - | g.3605.peg.1283 or g.3605.peg.1409 or g.3605.peg.1203 or (g.3605.peg.1576 or g.3605.peg.1186 or g.3605.peg.42 or g.3605.peg.337) | -
ALAGLNabc: L-alanyl-L-glutamine transport via ABC system | L-alanyl-L-glutamine [extracellular space] + ATP [cytosol] + H2O [cytosol] → ADP [cytosol] + L-alanyl-L-glutamine [cytosol] + H+ [cytosol] + phosphate [cytosol] | several | - | g.3605.peg.1283 or g.3605.peg.1409 or g.3605.peg.1203 or (g.3605.peg.1576 or g.3605.peg.1186 or g.3605.peg.42 or g.3605.peg.337) | -
ALAGLUabc: L-alanyl-L-glutamate transport via ABC system | L-alanyl-L-glutamate [extracellular space] + ATP [cytosol] + H2O [cytosol] → ADP [cytosol] + L-alanyl-L-glutamate [cytosol] + H+ [cytosol] + phosphate [cytosol] | several | - | g.3605.peg.1283 or g.3605.peg.1409 or g.3605.peg.1203 or (g.3605.peg.42 or g.3605.peg.337 or g.3605.peg.1186 or g.3605.peg.1576) | -
ALAGLYabc: L-alanylglycine transport via ABC system | L-alanylglycine [extracellular space] + ATP [cytosol] + H2O [cytosol] → ADP [cytosol] + L-alanylglycine [cytosol] + H+ [cytosol] + phosphate [cytosol] | several | - | g.3605.peg.1283 or g.3605.peg.1409 or g.3605.peg.1203 or (g.3605.peg.337 or g.3605.peg.42 or g.3605.peg.1186 or g.3605.peg.1576) | -
ALAHISabc: L-alanyl-L-histidine transport via ABC system | L-alanyl-L-histidine [extracellular space] + ATP [cytosol] + H2O [cytosol] → ADP [cytosol] + L-alanyl-L-histidine [cytosol] + H+ [cytosol] + phosphate [cytosol] | several | - | g.3605.peg.1283 or g.3605.peg.1409 or g.3605.peg.1203 or (g.3605.peg.1576 or g.3605.peg.1186 or g.3605.peg.337 or g.3605.peg.42) | -
ALALEUabc: L-alanyl-L-leucine transport via ABC system | L-alanyl-L-leucine [extracellular space] + ATP [cytosol] + H2O [cytosol] → ADP [cytosol] + L-alanyl-L-leucine [cytosol] + H+ [cytosol] + phosphate [cytosol] | several | - | g.3605.peg.1283 or g.3605.peg.1409 or g.3605.peg.1203 or (g.3605.peg.42 or g.3605.peg.337 or g.3605.peg.1576 or g.3605.peg.1186) | -
ALATHRabc: L-alanyl-L-threonine transport via ABC system | L-alanyl-L-threonine [extracellular space] + ATP [cytosol] + H2O [cytosol] → ADP [cytosol] + L-alanyl-L-threonine [cytosol] + H+ [cytosol] + phosphate [cytosol] | several | - | g.3605.peg.1283 or g.3605.peg.1409 or g.3605.peg.1203 or (g.3605.peg.42 or g.3605.peg.337 or g.3605.peg.1576 or g.3605.peg.1186) | -
ALAt2r: L-Alanine Reversible Transport via Proton Symport | L-alanine [extracellular space] + H+ [extracellular space] ⇌ L-alanine [cytosol] + H+ [cytosol] | several | - | - | -
ARBTpts: arbutin transport via PEP:Pyr PTS | Arbutin [extracellular space] + Phosphoenolpyruvate [cytosol] → Arbutin 6-phosphate [cytosol] + pyruvate [cytosol] | several | - | unknown genes and g.3605.peg.260 and unknown gene | -
ARBabc: L-arabinose transport via ABC system | L-arabinose [extracellular space] + ATP [cytosol] + H2O [cytosol] → ADP [cytosol] + L-arabinose [cytosol] + H+ [cytosol] + phosphate [cytosol] | several | 3.6.3.17 | g.3605.peg.555 | -
ARGt2: L arginine transport in via proton symport | L-argininium(1+) [extracellular space] + H+ [extracellular space] → L-argininium(1+) [cytosol] + H+ [cytosol] | several | - | unknown gene | -
ASNt2r: L-asparagine reversible transport via proton symport | L-asparagine [extracellular space] + H+ [extracellular space] ⇌ L-asparagine [cytosol] + H+ [cytosol] | several | - | - | -
ASPt2r: L-aspartate reversible transport via proton symport | L-aspartate(1-) [extracellular space] + H+ [extracellular space] ⇌ L-aspartate(1-) [cytosol] + H+ [cytosol] | several | - | - | -
BTNabc: Biotin transport via ABC system | ATP [cytosol] + Biotin [extracellular space] + H2O [cytosol] → ADP [cytosol] + Biotin [cytosol] + H+ [cytosol] + phosphate [cytosol] | several | - | g.3605.peg.416 | -
CAt4i: Calcium transport via proton antiport, irreversible | calcium(2+) [extracellular space] + H+ [cytosol] → calcium(2+) [cytosol] + H+ [extracellular space] | several | - | unknown gene | -
CBL1abc: Cob(1)alamin transport via ABC system | ATP [cytosol] + Cob(I)alamin [extracellular space] + H2O [cytosol] → ADP [cytosol] + Cob(I)alamin [cytosol] + H+ [cytosol] + phosphate [cytosol] | several | 3.6.3.33 | unknown gene and g.3605.peg.830 and g.3605.peg.800 and g.3605.peg.699 | -
CBL2abc: Cob(II)alamin transport via ABC system | ATP [cytosol] + Cob(II)alamin [extracellular space] + H2O [cytosol] → ADP [cytosol] + Cob(II)alamin [cytosol] + H+ [cytosol] + phosphate [cytosol] | several | - | g.3605.peg.830 and g.3605.peg.699 and g.3605.peg.800 | -
CD2abc1: cadmium transport out via ABC system | ATP [cytosol] + Cadmium [cytosol] + H2O [cytosol] → ADP [cytosol] + Cadmium [extracellular space] + H+ [cytosol] + phosphate [cytosol] | several | 3.6.3.3, 3.6.3.46 | g.3605.peg.856 or g.3605.peg.976 | -
CD2t6r: cadmium transport out via antiport, reversible | Cadmium [cytosol] + H+ [extracellular space] + potassium [extracellular space] ⇌ Cadmium [extracellular space] + H+ [cytosol] + potassium [cytosol] | several | - | g.3605.peg.1558 | -
Kt1r: potassium transport via uniport reversible (facilitated diffusion) | potassium [extracellular space] ⇌ potassium [cytosol] | several | - | g.3605.peg.143 | -
Kt3: potassium proton antiporter irreversible | H+ [extracellular space] + potassium [cytosol] → H+ [cytosol] + potassium [extracellular space] | several | - | g.3605.peg.567 or (g.3605.peg.1438 or g.3605.peg.278) | -
ZN2t4: Zinc transport out via antiport | H+ [extracellular space] + potassium [extracellular space] + Zinc [cytosol] ⇌ H+ [cytosol] + potassium [cytosol] + Zinc [extracellular space] | several | - | g.3605.peg.1558 | -
ZNabc: zinc transport via ABC system | ATP [cytosol] + H2O [cytosol] + Zinc [extracellular space] → ADP [cytosol] + H+ [cytosol] + phosphate [cytosol] + Zinc [cytosol] | several | 3.6.3.5 | g.3605.peg.1394 and (g.3605.peg.1111 or g.3605.peg.1566) and unknown gene | -
CELBpts: cellobiose transport via PEPPyr PTS | cellobiose [extracellular space] + Phosphoenolpyruvate [cytosol] → 6-Phospho-beta-D-glucosyl-(1,4)-D-glucose [cytosol] + pyruvate [cytosol] | several | - | (g.3605.peg.542 and g.3605.peg.955) or g.3605.peg.718 | -
CGLYabc: L-cysteinylglycine transport via ABC system | ATP [cytosol] + L-cysteinylglycine [extracellular space] + H2O [cytosol] → ADP [cytosol] + L-cysteinylglycine [cytosol] + H+ [cytosol] + phosphate [cytosol] | several | - | g.3605.peg.1283 or g.3605.peg.1409 or g.3605.peg.1203 or (g.3605.peg.337 or g.3605.peg.42 or g.3605.peg.1576 or g.3605.peg.1186) | -
CO2t: CO2 Transporter via Diffusion | CO2 [extracellular space] ⇌ CO2 [cytosol] | several | - | unknown gene | -
COBALTt5: cobalt transport in/out via permease (no H+) | Co2+ [cytosol] ⇌ Co2+ [extracellular space] | several | - | g.3605.peg.1227 | -
CSNt2: cytosine transport in via proton symport | cytosine [extracellular space] + H+ [extracellular space] → cytosine [cytosol] + H+ [cytosol] | several | - | - | -
CYSabc: L-cysteine transport via ABC system | ATP [cytosol] + L-cysteine [extracellular space] + H2O [cytosol] → ADP [cytosol] + L-cysteine [cytosol] + H+ [cytosol] + phosphate [cytosol] | several | 3.6.3.21 | g.3605.peg.1205 | -
CYTDt2r: Cytidine Transport in via Proton Symport, Reversible | Cytidine [extracellular space] + H+ [extracellular space] ⇌ Cytidine [cytosol] + H+ [cytosol] | several | - | - | -
DADNt2r: deoxyadenosine transport in via proton symport reversible | 2-deoxyadenosine [extracellular space] + H+ [extracellular space] ⇌ 2-deoxyadenosine [cytosol] + H+ [cytosol] | several | - | - | -
DAPabc: M-diaminopimelic acid ABC transport | meso-2,6-Diaminoheptanedioate [extracellular space] + ATP [cytosol] + H2O [cytosol] → meso-2,6-Diaminoheptanedioate [cytosol] + ADP [cytosol] + H+ [cytosol] + phosphate [cytosol] | several | - | unknown gene | -
DCYTt2r: deoxycytidine transport in via proton symport reversible | Deoxycytidine [extracellular space] + H+ [extracellular space] ⇌ Deoxycytidine [cytosol] + H+ [cytosol] | several | - | - | -
DGSNt2r: Deoxyguanosine transport via proton symport reversible | Deoxyguanosine [extracellular space] + H+ [extracellular space] ⇌ Deoxyguanosine [cytosol] + H+ [cytosol] | several | - | - | -
DOPAt2: Dopamine transport out via proton symport | dopaminium(1+) [cytosol] + H+ [cytosol] → dopaminium(1+) [extracellular space] + H+ [extracellular space] | several | - | - | -
ETOHt: Ethanol Reversible Transport | ethanol [extracellular space] ⇌ ethanol [cytosol] | several | - | - | -
FE2abc: iron (II) transport via ABC system | ATP [cytosol] + Fe2+ [extracellular space] + H2O [cytosol] → ADP [cytosol] + Fe2+ [cytosol] + H+ [cytosol] + phosphate [cytosol] | several | - | - | -
FE2DH: Fe2 NAD oxidoreductase | 2 Fe2+ + H+ + NAD+ ⇌ 2 Fe3+ + NADH | cytosol | - | g.3605.peg.647 | -
FE3abc: iron (III) transport via ABC system | ATP [cytosol] + Fe3+ [extracellular space] + H2O [cytosol] → ADP [cytosol] + Fe3+ [cytosol] + H+ [cytosol] + phosphate [cytosol] | several | 3.6.3.30 | unknown gene | -
FOLt: Folate transport via proton simport | Folate [extracellular space] + H+ [extracellular space] ⇌ Folate [cytosol] + H+ [cytosol] | several | - | unknown gene | -
FORt2r: formate transport in via proton symport | Formate [extracellular space] + H+ [extracellular space] ⇌ Formate [cytosol] + H+ [cytosol] | several | - | - | -
FRUpts: D-fructose transport via PEP:Pyr PTS | D-Fructose [extracellular space] + Phosphoenolpyruvate [cytosol] → D-Fructose 1-phosphate [cytosol] + pyruvate [cytosol] | several | - | g.3605.peg.528 and g.3605.peg.528 and unknown gene and g.3605.peg.528 and g.3605.peg.260 | -
GALTpts: Galactitol transport via PEP:Pyr PTS | galactitol [extracellular space] + Phosphoenolpyruvate [cytosol] → Galactitol 1-phosphate [cytosol] + pyruvate [cytosol] | several | - | g.3605.peg.260 and unknown genes | -
GALabc: D-galactose transport via ABC system | ATP [cytosol] + D-Galactose [extracellular space] + H2O [cytosol] → ADP [cytosol] + D-Galactose [cytosol] + H+ [cytosol] + phosphate [cytosol] | several | 3.6.3.17 | - | -
GAMpts: D-glucosamine transport via PEP:Pyr PTS | D-Glucosamine [extracellular space] + Phosphoenolpyruvate [cytosol] → D-Glucosamine 6-phosphate [cytosol] + pyruvate [cytosol] | several | - | g.3605.peg.260 and unknown gene | -
GCALDt: Glycoaldehydye reversible transport | glycolaldehyde [extracellular space] ⇌ glycolaldehyde [cytosol] | several | - | - | -
GLCabc: D-glucose transport via ABC system | ATP [cytosol] + D-glucose [extracellular space] + H2O [cytosol] → ADP [cytosol] + D-glucose [cytosol] + H+ [cytosol] + phosphate [cytosol] | several | 3.6.3.17 | g.3605.peg.555 | -
GLCpts: D-glucose transport via PEP:Pyr PTS | D-glucose [extracellular space] + Phosphoenolpyruvate [cytosol] → D-Glucose 6-phosphate [cytosol] + pyruvate [cytosol] | several | - | unknown genes and g.3605.peg.260 and unknown gene) or (g.3605.peg.420 and g.3605.peg.420) | -
GLNt2r: L-glutamine reversible transport via proton symport | L-glutamine [extracellular space] + H+ [extracellular space] ⇌ L-glutamine [cytosol] + H+ [cytosol] | several | - | - | -
GLUt2r: L-glutamate transport via proton symport, reversible | L-glutamate(1-) [extracellular space] + H+ [extracellular space] ⇌ L-glutamate(1-) [cytosol] + H+ [cytosol] | several | - | - | -
GLYASNabc: Glycyl-L-asparagine transport via ABC system | ATP [cytosol] + Glycyl-L-asparagine [extracellular space] + H2O [cytosol] → ADP [cytosol] + Glycyl-L-asparagine [cytosol] + H+ [cytosol] + phosphate [cytosol] | several | - | g.3605.peg.1283 or g.3605.peg.1409 or g.3605.peg.1203 or (g.3605.peg.337 or g.3605.peg.42 or g.3605.peg.1576 or g.3605.peg.1186) | -
GLYASPabc: Glycyl-L-aspartate transport via ABC system | ATP [cytosol] + Glycyl-L-aspartate [extracellular space] + H2O [cytosol] → ADP [cytosol] + Glycyl-L-aspartate [cytosol] + H+ [cytosol] + phosphate [cytosol] | several | - | g.3605.peg.1283 or g.3605.peg.1409 or g.3605.peg.1203 or (g.3605.peg.42 or g.3605.peg.337 or g.3605.peg.1186 or g.3605.peg.1576) | -
GLYBabc: Glycine betaine transport via ABC system | ATP [cytosol] + glycine betaine [extracellular space] + H2O [cytosol] → ADP [cytosol] + glycine betaine [cytosol] + H+ [cytosol] + phosphate [cytosol] | several | - | g.3605.peg.1213 or g.3605.peg.1554 | -
GLYCYSabc: Gly-Cys ABC transporter | ATP [cytosol] + Gly-Cys [extracellular space] + H2O [cytosol] → ADP [cytosol] + Gly-Cys [cytosol] + H+ [cytosol] + phosphate [cytosol] | several | - | g.3605.peg.1283 or g.3605.peg.1409 or g.3605.peg.1203 or (g.3605.peg.337 or g.3605.peg.42 or g.3605.peg.1576 or g.3605.peg.1186) | -
GLYCt: Glycerol Transport via Channel | Glycerol [cytosol] ⇌ Glycerol [extracellular space] | several | - | g.3605.peg.495 | -
GLYGLNabc: Glycyl-L-glutamine transport via ABC system | ATP [cytosol] + Glycyl-L-glutamine [extracellular space] + H2O [cytosol] → ADP [cytosol] + Glycyl-L-glutamine [cytosol] + H+ [cytosol] + phosphate [cytosol] | several | - | g.3605.peg.1283 or g.3605.peg.1409 or g.3605.peg.1203 or (g.3605.peg.42 or g.3605.peg.337 or g.3605.peg.1186 or g.3605.peg.1576) | -
GLYGLUabc: Glycyl-L-glutamate transport via ABC system | ATP [cytosol] + Glycyl-L-glutamate [extracellular space] + H2O [cytosol] → ADP [cytosol] + Glycyl-L-glutamate [cytosol] + H+ [cytosol] + phosphate [cytosol] | several | - | g.3605.peg.1283 or g.3605.peg.1409 or g.3605.peg.1203 or (g.3605.peg.1186 or g.3605.peg.1576 or g.3605.peg.337 or g.3605.peg.42) | -
GLYLEUPEPT1tc: Transport of Glycylleucine by the Apical Pept1 Amino Acid Transporters | Glycylleucine [extracellular space] + H+ [extracellular space] → Glycylleucine [cytosol] + H+ [cytosol] | several | - | g.3605.peg.1283 or g.3605.peg.1409 or g.3605.peg.1203 or (g.3605.peg.1186 or g.3605.peg.1576 or g.3605.peg.42 or g.3605.peg.337) | -
GLYMETabc: Glycyl-L-methionine transport via ABC system | ATP [cytosol] + Glycyl-L-methionine [extracellular space] + H2O [cytosol] → ADP [cytosol] + Glycyl-L-methionine [cytosol] + H+ [cytosol] + phosphate [cytosol] | several | - | g.3605.peg.1283 or g.3605.peg.1409 or g.3605.peg.1203 or (g.3605.peg.1186 or g.3605.peg.1576 or g.3605.peg.42 or g.3605.peg.337) | -
GLYPHEabc: Glycyl-L-phenylalanine transport via ABC system | ATP [cytosol] + Glycylphenylalanine [extracellular space] + H2O [cytosol] → ADP [cytosol] + Glycylphenylalanine [cytosol] + H+ [cytosol] + phosphate [cytosol] | several | - | g.3605.peg.1283 or g.3605.peg.1409 or g.3605.peg.1203 or (g.3605.peg.42 or g.3605.peg.337 or g.3605.peg.1186 or g.3605.peg.1576) | -
GLYPROabc: Glycyl-L-proline transport via ABC system | ATP [cytosol] + Glycylproline [extracellular space] + H2O [cytosol] → ADP [cytosol] + Glycylproline [cytosol] + H+ [cytosol] + phosphate [cytosol] | several | - | g.3605.peg.1283 or g.3605.peg.1409 or g.3605.peg.1203 or (g.3605.peg.1576 or g.3605.peg.1186 or g.3605.peg.42 or g.3605.peg.337) | -
GLYTYRabc: Glycyl-L-tyrosine transport via ABC system | ATP [cytosol] + Glycyl-L-tyrosine [extracellular space] + H2O [cytosol] → ADP [cytosol] + Glycyl-L-tyrosine [cytosol] + H+ [cytosol] + phosphate [cytosol] | several | - | g.3605.peg.1283 or g.3605.peg.1409 or g.3605.peg.1203 or (g.3605.peg.42 or g.3605.peg.337 or g.3605.peg.1576 or g.3605.peg.1186) | -
GLYt2r: Glycine Reversible Transport via Proton Symport | Glycine [extracellular space] + H+ [extracellular space] ⇌ Glycine [cytosol] + H+ [cytosol] | several | - | - | -
GUAt: Transport of Guanine | Guanine [extracellular space] ⇌ Guanine [cytosol] | several | - | - | -
GUAt2: guanine transport in via proton symport | Guanine [extracellular space] + H+ [extracellular space] → Guanine [cytosol] + H+ [cytosol] | several | - | - | -
H2Ot: H2O Transport via Diffusion | H2O [extracellular space] ⇌ H2O [cytosol] | several | - | unknown gene | -
HEMEti: Heme transport via ABC system | ATP [cytosol] + H2O [cytosol] + Protoheme [extracellular space] → ADP [cytosol] + H+ [cytosol] + Protoheme [cytosol] + phosphate [cytosol] | several | 3.6.3.41 | unknown gene | -
HG2abc: Mercury (Hg+2) ABC transporter | ATP [cytosol] + H2O [cytosol] + Hg2+ [cytosol] → ADP [cytosol] + H+ [cytosol] + Hg2+ [extracellular space] + phosphate [cytosol] | several | - | g.3605.peg.856 or g.3605.peg.976 | -
HISTAt2: Histamine transport out via proton symport | H+ [cytosol] + histamium [cytosol] → H+ [extracellular space] + histamium [extracellular space] | several | - | - | -
HISt2r: L-histidine reversible transport via proton symport | H+ [extracellular space] + L-histidine [extracellular space] ⇌ H+ [cytosol] + L-histidine [cytosol] | several | - | - | -
ILEabc: L-isoleucine transport via ABC system | ATP [cytosol] + H2O [cytosol] + L-isoleucine [extracellular space] → ADP [cytosol] + H+ [cytosol] + L-isoleucine [cytosol] + phosphate [cytosol] | several | - | g.3605.peg.681 or g.3605.peg.858 or g.3605.peg.35 or g.3605.peg.423 or g.3605.peg.888 | -
ILEt2r: L-isoleucine reversible transport via proton symport | H+ [extracellular space] + L-isoleucine [extracellular space] ⇌ H+ [cytosol] + L-isoleucine [cytosol] | several | - | g.3605.peg.9 | -
LACpts: Lactose transport via PEP:Pyr PTS | Lactose [extracellular space] + Phosphoenolpyruvate [cytosol] → Lactose 6-phosphate [cytosol] + pyruvate [cytosol] | several | - | g.3605.peg.792 or g.3605.peg.793 or g.3605.peg.792 | -
LEUabc: L-leucine transport via ABC system | ATP [cytosol] + H2O [cytosol] + L-leucine [extracellular space] → ADP [cytosol] + H+ [cytosol] + L-leucine [cytosol] + phosphate [cytosol] | several | - | g.3605.peg.681 or g.3605.peg.858 or g.3605.peg.35 or g.3605.peg.423 or g.3605.peg.888 | -
LEUt2r: L-leucine reversible transport via proton symport | H+ [extracellular space] + L-leucine [extracellular space] ⇌ H+ [cytosol] + L-leucine [cytosol] | several | - | g.3605.peg.9 | -
LYSt2r: L-lysine reversible transport via proton symport | H+ [extracellular space] + L-lysinium(1+) [extracellular space] ⇌ H+ [cytosol] + L-lysinium(1+) [cytosol] | several | - | - | -
L_LACt2r: L-Lactate Reversible Transport via Proton Symport | H+ [extracellular space] + (S)-lactate [extracellular space] ⇌ H+ [cytosol] + (S)-lactate [cytosol] | several | - | - | -
MALTHXabc: maltohexaose transport via ABC system | ATP [cytosol] + H2O [cytosol] + Maltohexaose [extracellular space] → ADP [cytosol] + H+ [cytosol] + Maltohexaose [cytosol] + phosphate [cytosol] | several | - | g.3605.peg.1187 or g.3605.peg.1263 or g.3605.peg.1176 | -
MALTTRabc: Maltotriose transport via ABC system | ATP [cytosol] + H2O [cytosol] + maltotriose [extracellular space] → ADP [cytosol] + H+ [cytosol] + maltotriose [cytosol] + phosphate [cytosol] | several | 3.6.3 | g.3605.peg.1187 and unknown gene and g.3605.peg.1263 and g.3605.peg.1176 | -
MALTabc: maltose transport via ABC system | ATP [cytosol] + H2O [cytosol] + Maltose [extracellular space] → ADP [cytosol] + H+ [cytosol] + Maltose [cytosol] + phosphate [cytosol] | several | 3.6.3.19 | g.3605.peg.555 or (g.3605.peg.1176 and g.3605.peg.1263 and g.3605.peg.1187) | -
MALTpts: maltose transport via PEP:Pyr PTS | Maltose [extracellular space] + Phosphoenolpyruvate [cytosol] → Maltose 6-phosphate [cytosol] + pyruvate [cytosol] | several | - | g.3605.peg.420 and unknown gene and g.3605.peg.420 and g.3605.peg.260 | -
MANpts: D-mannose transport via PEP:Pyr PTS | D-Mannose [extracellular space] + Phosphoenolpyruvate [cytosol] → D-Mannose 6-phosphate [cytosol] + pyruvate [cytosol] | several | - | g.3605.peg.1021 or (g.3605.peg.1077 and g.3605.peg.1470 and g.3605.peg.260 and unknown gene and g.3605.peg.1470) | -
METALAabc: L-methionyl-L-alanine transport via ABC system | ATP [cytosol] + H2O [cytosol] + L-methionyl-L-alanine [extracellular space] → ADP [cytosol] + H+ [cytosol] + L-methionyl-L-alanine [cytosol] + phosphate [cytosol] | several | - | g.3605.peg.1283 or g.3605.peg.1409 or g.3605.peg.1203 or (g.3605.peg.1576 or g.3605.peg.1186 or g.3605.peg.337 or g.3605.peg.42) | -
METDabc: D-methionine transport via ABC system | ATP [cytosol] + H2O [cytosol] + D-Methionine [extracellular space] → ADP [cytosol] + H+ [cytosol] + D-Methionine [cytosol] + phosphate [cytosol] | several | - | g.3605.peg.1097 and unknown gene and g.3605.peg.1346 | -
METSOX1abc: L-methionine S-oxide transport via ABC system | ATP [cytosol] + H2O [cytosol] + L-Methionine Sulfoxide [extracellular space] → ADP [cytosol] + H+ [cytosol] + L-Methionine Sulfoxide [cytosol] + phosphate [cytosol] | several | - | g.3605.peg.1346 and unknown gene and g.3605.peg.1097 | -
METSOXR1r: L-methionine-S-oxide reductase, reversible | L-Methionine Sulfoxide + Reduced thioredoxin ⇌ H2O + L-methionine + Oxidized thioredoxin | cytosol | - | g.3605.peg.250 or g.3605.peg.263 | -
METt2r: L-methionine reversible transport via proton symport | H+ [extracellular space] + L-methionine [extracellular space] ⇌ H+ [cytosol] + L-methionine [cytosol] | several | - | - | -
METSOX2abc: L-methionine R-oxide transport via ABC system | ATP [cytosol] + H2O [cytosol] + L-methionine-R-sulfoxide [extracellular space] → ADP [cytosol] + H+ [cytosol] + L-methionine-R-sulfoxide [cytosol] + phosphate [cytosol] | several | - | g.3605.peg.1097 and unknown gene and g.3605.peg.1346 | -
METabc: L-methionine transport via ABC system | ATP [cytosol] + H2O [cytosol] + L-methionine [extracellular space] → ADP [cytosol] + H+ [cytosol] + L-methionine [cytosol] + phosphate [cytosol] | several | - | unknown gene and g.3605.peg.1097 and g.3605.peg.1346 | -
MK8t: Menaquinone Secretion/ Uptake (Menaquinone 8) | Menaquinone 8 [cytosol] ⇌ Menaquinone 8 [extracellular space] | several | - | - | -
MNLpts: mannitol transport via PEP:Pyr PTS | D-Mannitol [extracellular space] + Phosphoenolpyruvate [cytosol] → D-Mannitol 1-phosphate [cytosol] + pyruvate [cytosol] | several | - | unknown genes and g.3605.peg.260 | -
MNabc: manganese transport via ABC system | ATP [cytosol] + H2O [cytosol] + Mn2+ [extracellular space] → ADP [cytosol] + H+ [cytosol] + Mn2+ [cytosol] + phosphate [cytosol] | several | 3.6.3.35 | unknown genes and g.3605.peg.582 and g.3605.peg.952 | -
MNt2: manganese transport in via proton symport | H+ [extracellular space] + Mn2+ [extracellular space] → H+ [cytosol] + Mn2+ [cytosol] | several | - | g.3605.peg.17 | -
NACt2r: Nicotinic acid transport by proton symport reversible | H+ [cytosol] + Nicotinate [cytosol] ⇌ H+ [extracellular space] + Nicotinate [extracellular space] | several | - | - | -
NAt3_1: Sodium Proton Antiporter (H:Na Is 1:1) | H+ [extracellular space] + Sodium [cytosol] ⇌ H+ [cytosol] + Sodium [extracellular space] | several | - | g.3605.peg.397 or (unknown gene and g.3605.peg.397) | -
NH4tb: Transport of Ammonium ion | Ammonium [extracellular space] ⇌ Ammonium [cytosol] | several | - | - | -
NO3t7: nitrate transport in via nitrite antiport | Nitrite [cytosol] + Nitrate [extracellular space] → Nitrite [extracellular space] + Nitrate [cytosol] | several | - | - | -
O2t: O2 Transport (Diffusion) | O2 [extracellular space] ⇌ O2 [cytosol] | several | - | unknown gene | -
ORNt2r: orntithine reversible transport in via proton symport | H+ [extracellular space] + Ornithine [extracellular space] ⇌ H+ [cytosol] + Ornithine [cytosol] | several | - | - | -
PBt: Lead (Pb+2) ABC transporter | ATP [cytosol] + H2O [cytosol] + Lead [cytosol] → ADP [cytosol] + H+ [cytosol] + Lead [extracellular space] + phosphate [cytosol] | several | - | g.3605.peg.856 or g.3605.peg.976 | -
PHEt2r: L-phenylalanine reversible transport via proton symport | H+ [extracellular space] + L-phenylalanine [extracellular space] ⇌ H+ [cytosol] + L-phenylalanine [cytosol] | several | - | - | -
PIabc: phosphate transport via ABC system | ATP [cytosol] + H2O [cytosol] + phosphate [extracellular space] → ADP [cytosol] + H+ [cytosol] + 2 phosphate [cytosol] | several | 3.6.3.27 | g.3605.peg.876 and g.3605.peg.568 and g.3605.peg.484 and (g.3605.peg.252 or g.3605.peg.409) | -
PIt7ir | 3 Sodium [extracellular space] + phosphate [extracellular space] → 3 Sodium [cytosol] + phosphate [cytosol] | several | - | g.3605.peg.1393 | -
PNTOabc: Pantothenate transport via ECF transporter | ATP [cytosol] + H2O [cytosol] + (R)-Pantothenate [extracellular space] → ADP [cytosol] + H+ [cytosol] + phosphate [cytosol] + (R)-Pantothenate [cytosol] | several | - | - | -
PPAt2: propionate transporter, irreversible | propionate [cytosol] → propionate [extracellular space] | several | - | - | -
PROabc: L-proline transport via ABC system | ATP [cytosol] + H2O [cytosol] + L-proline [extracellular space] → ADP [cytosol] + H+ [cytosol] + phosphate [cytosol] + L-proline [cytosol] | several | - | g.3605.peg.1213 or g.3605.peg.1554 | -
PTRCabc: Putrescine-ABC transport | ATP [cytosol] + H2O [cytosol] + Putrescine [extracellular space] → ADP [cytosol] + H+ [cytosol] + phosphate [cytosol] + Putrescine [cytosol] | several | 3.6.3.31 | unknown genes and g.3605.peg.729 and g.3605.peg.188 and unknown genes | -
PYDAMabc: Pyridoxamine transport via ECF transporter | ATP [cytosol] + H2O [cytosol] + Pyridoxamine [extracellular space] → ADP [cytosol] + H+ [cytosol] + phosphate [cytosol] + Pyridoxamine [cytosol] | several | - | - | -
PYDXNabc: Pyridoxine transport via ECF transporter | ATP [cytosol] + H2O [cytosol] + Pyridoxine [extracellular space] → ADP [cytosol] + H+ [cytosol] + phosphate [cytosol] + Pyridoxine [cytosol] | several | - | - | -
PYDXabc: Pyridoxal transport via ECF transporter | ATP [cytosol] + H2O [cytosol] + Pyridoxal [extracellular space] → ADP [cytosol] + H+ [cytosol] + phosphate [cytosol] + Pyridoxal [cytosol] | several | - | - | -
Q8abc: Ubiquinone-8 uptake via ABC transporter | ATP [cytosol] + H2O [cytosol] + Ubiquinone-8 [extracellular space] → ADP [cytosol] + H+ [cytosol] + phosphate [cytosol] + Ubiquinone-8 [cytosol] | several | - | - | -
RIBFLVt2r: riboflavin transport in via proton symport reversible | H+ [extracellular space] + Riboflavin [extracellular space] ⇌ H+ [cytosol] + Riboflavin [cytosol] | several | - | g.3605.peg.989 | -
SALCpts: salicin transport via PEP:Pyr PTS | Phosphoenolpyruvate [cytosol] + Salicin [extracellular space] → pyruvate [cytosol] + Salicin 6-phosphate [cytosol] | several | - | unknown genes and g.3605.peg.260 and unknown genes | -
SBTpts: D sorbitol transport via PEPPyr PTS | Phosphoenolpyruvate [cytosol] + D-glucitol [extracellular space] → pyruvate [cytosol] + D-Sorbitol 6-phosphate [cytosol] | several | - | unknown genes and g.3605.peg.260 | -
SERt2r: L-serine reversible transport via proton symport | H+ [extracellular space] + L-serine [extracellular space] ⇌ H+ [cytosol] + L-serine [cytosol] | several | - | - | -
SHEMEabc: Siroheme transport via ABC system | ATP [cytosol] + H2O [cytosol] + Siroheme [extracellular space] → ADP [cytosol] + H+ [cytosol] + phosphate [cytosol] + Siroheme [cytosol] | several | - | - | -
SO4t2: sulfate transport in via proton symport | H+ [extracellular space] + sulfate [extracellular space] ⇌ H+ [cytosol] + sulfate [cytosol] | several | - | unknown gene | -
SPMDabc: spermidine transport via ABC system | ATP [cytosol] + H2O [cytosol] + Spermidine [extracellular space] → ADP [cytosol] + H+ [cytosol] + phosphate [cytosol] + Spermidine [cytosol] | several | 3.6.3.31 | unknown genes and g.3605.peg.188 and g.3605.peg.729 | -
SRTNt2: Dopamine transport out via proton symport | H+ [cytosol] + serotonin(1+) [cytosol] → H+ [extracellular space] + serotonin(1+) [extracellular space] | several | - | - | -
SUCCt2r: succinate transport via proton symport | H+ [extracellular space] + Succinate [extracellular space] ⇌ H+ [cytosol] + Succinate [cytosol] | several | - | - | -
SUCpts: sucrose transport via PEP:Pyr PTS | Phosphoenolpyruvate [cytosol] + Sucrose [extracellular space] → pyruvate [cytosol] + Sucrose 6-phosphate [cytosol] | several | - | g.3605.peg.328 and g.3605.peg.328 and g.3605.peg.260 and unknown gene | -
THMDt2r: Thymidine Transport in via Proton Symport Reversible | H+ [extracellular space] + Thymidine [extracellular space] ⇌ H+ [cytosol] + Thymidine [cytosol] | several | - | - | -
THMt3: Thiamine Transport in via Proton Antiport | H+ [cytosol] + Thiamin [extracellular space] ⇌ H+ [extracellular space] + Thiamin [cytosol] | several | - | unknown gene | -
THRt2r: L-threonine reversible transport via proton symport | H+ [extracellular space] + L-threonine [extracellular space] ⇌ H+ [cytosol] + L-threonine [cytosol] | several | - | - | -
TREpts: trehalose transport via PEP:Pyr PTS | Phosphoenolpyruvate [cytosol] + Trehalose [extracellular space] → pyruvate [cytosol] + alpha,alpha-Trehalose 6-phosphate [cytosol] | several | 2.7.1.69 | unknown genes and g.3605.peg.260 | -
TRYPTAt2: Tryptamine transport out via proton symport | H+ [cytosol] + tryptaminium [cytosol] → H+ [extracellular space] + tryptaminium [extracellular space] | several | - | - | -
TYMt2r: Tyramine transport in via proton symport reversible | H+ [extracellular space] + tyraminium [extracellular space] ⇌ H+ [cytosol] + tyraminium [cytosol] | several | - | - | -
TYRt2r: L-tyrosine reversible transport via proton symport | H+ [extracellular space] + L-tyrosine [extracellular space] ⇌ H+ [cytosol] + L-tyrosine [cytosol] | several | - | - | -
URAt2: uracil transport in via proton symport | H+ [extracellular space] + uracil [extracellular space] → H+ [cytosol] + uracil [cytosol] | several | - | g.3605.peg.201 | -
URIt2r: Uridine Transport in via Proton Symport Reversible | H+ [extracellular space] + Uridine [extracellular space] ⇌ H+ [cytosol] + Uridine [cytosol] | several | - | - | -
VALabc: L-valine transport via ABC system | ATP [cytosol] + H2O [cytosol] + L-valine [extracellular space] → ADP [cytosol] + H+ [cytosol] + phosphate [cytosol] + L-valine [cytosol] | several | - | g.3605.peg.681 or g.3605.peg.858 or g.3605.peg.35 or g.3605.peg.423 or g.3605.peg.888 | -
VALt2r: L-valine reversible transport via proton symport | H+ [extracellular space] + L-valine [extracellular space] ⇌ H+ [cytosol] + L-valine [cytosol] | several | - | g.3605.peg.9 | -
XANt2: xanthine transport in via proton symport | H+ [extracellular space] + Xanthine [extracellular space] → H+ [cytosol] + Xanthine [cytosol] | several | - | g.3605.peg.4 | -
r2137: Major Facilitator(MFS) TCDB:2.A.1.14.6 | Chloride [extracellular space] ⇌ Chloride [cytosol] | several | - | g.3605.peg.813 | -
Cuabc: Copper transport via ABC system | ATP [cytosol] + Cu2+ [extracellular space] + H2O [cytosol] → ADP [cytosol] + Cu2+ [cytosol] + H+ [cytosol] + phosphate [cytosol] | several | 3.6.3.4 | g.3605.peg.856 or g.3605.peg.976 | -
Cut1: Copper export via ATPase | ATP [cytosol] + Cu2+ [cytosol] + H2O [cytosol] → ADP [cytosol] + Cu2+ [extracellular space] + H+ [cytosol] + phosphate [cytosol] | several | 3.6.3, 3.6.3.4 | g.3605.peg.976 or g.3605.peg.856 | -
MG2abc: magnesium transport via ABC system | ATP [cytosol] + H2O [cytosol] + magnesium [extracellular space] → ADP [cytosol] + H+ [cytosol] + magnesium [cytosol] + phosphate [cytosol] | several | 3.6.3.2 | unknown gene | -
MGt5: magnesium transport in/out via permease (no H+) | magnesium [cytosol] ⇌ magnesium [extracellular space] | several | - | g.3605.peg.1227 | -

Genes: g.3605.peg.260, g.3605.peg.830, g.3605.peg.699, g.3605.peg.800, g.3605.peg.1283, g.3605.peg.1409, g.3605.peg.1203, g.3605.peg.1576, g.3605.peg.1186, g.3605.peg.42, g.3605.peg.337, g.3605.peg.555, g.3605.peg.416, g.3605.peg.856, g.3605.peg.976, g.3605.peg.1558, g.3605.peg.542, g.3605.peg.955, g.3605.peg.718, g.3605.peg.1227, g.3605.peg.1205, g.3605.peg.647, g.3605.peg.528, g.3605.peg.420, g.3605.peg.1213, g.3605.peg.1554, g.3605.peg.495, g.3605.peg.681, g.3605.peg.858, g.3605.peg.35, g.3605.peg.423, g.3605.peg.888, g.3605.peg.9, g.3605.peg.143, g.3605.peg.567, g.3605.peg.1438, g.3605.peg.278, g.3605.peg.792, g.3605.peg.793, g.3605.peg.1187, g.3605.peg.1263, g.3605.peg.1176, g.3605.peg.1021, g.3605.peg.1077, g.3605.peg.1470, g.3605.peg.1097, g.3605.peg.1346, g.3605.peg.250, g.3605.peg.263, g.3605.peg.582, g.3605.peg.952, g.3605.peg.17, g.3605.peg.397, g.3605.peg.876, g.3605.peg.568, g.3605.peg.484, g.3605.peg.252, g.3605.peg.409, g.3605.peg.1393, g.3605.peg.729, g.3605.peg.188, g.3605.peg.989, g.3605.peg.328, g.3605.peg.201, g.3605.peg.4, g.3605.peg.1394, g.3605.peg.1111, g.3605.peg.1566, g.3605.peg.813